KBase model GCF_001922545.1: genome-scale metabolic model of Borreliella garinii

The model has 694 reactions, 690 metabolites and 247 genes. Metabolites by compartment: cytosol 626, extracellular space 64.
The model file names no subsystems; reactions are grouped by the subsystem or pathway that their identifiers have in BiGG, VMH, KEGG or MetaCyc, so a group may be only a fragment of its pathway.

Subsystems (reactions, genes):
- Reactions with no subsystem: 143, 115
- Exchange and demand reactions: 65, 0
- Transport: 34, 15
- Pyrimidine metabolism: 30, 15
- Purine metabolism: 28, 7
- Glycerophospholipid metabolism: 27, 5
- Transport, Inner Membrane: 21, 18
- Porphyrin and chlorophyll metabolism: 17, 2
- Lipopolysaccharide biosynthesis: 16, 0
- Pantothenate and CoA biosynthesis: 12, 4
- Glycolysis / Gluconeogenesis: 12, 9
- Ubiquinone and other terpenoid-quinone biosynthesis: 12, 0
- Terpenoid backbone biosynthesis: 10, 6
- Lipopolysaccharide Biosynthesis / Recycling: 10, 0
- Amino sugar and nucleotide sugar metabolism: 9, 9
- Valine, leucine and isoleucine degradation: 9, 1
- Riboflavin metabolism: 9, 0
- Glycine, serine and threonine metabolism: 8, 1
- Nicotinate and nicotinamide metabolism: 8, 4
- Phenylalanine, tyrosine and tryptophan biosynthesis: 7, 0
- Fatty acid elongation: 6, 1
- Arginine and proline metabolism: 6, 2
- Pentose phosphate pathway: 6, 5
- Alanine, aspartate and glutamate metabolism: 6, 1
- Peptidoglycan biosynthesis: 5, 3
- Cysteine and methionine metabolism: 5, 3
- Vitamin B6 metabolism: 5, 2
- Oxidative Phosphorylation: 5, 3
- Lysine biosynthesis: 5, 0
- Propanoate metabolism: 5, 3
- Streptomycin biosynthesis: 5, 1
- Pyruvate metabolism: 5, 2
- Fatty acid biosynthesis: 5, 2
- Cofactor and Prosthetic Group Biosynthesis: 5, 0
- Folate biosynthesis: 5, 0
- Starch and sucrose metabolism: 4, 2
- One carbon pool by folate: 4, 1
- Inorganic Ion Transport and Metabolism: 4, 4
- Histidine metabolism: 4, 0
- beta-Alanine metabolism: 4, 0
- Valine, leucine and isoleucine biosynthesis: 4, 0
- Nitrogen metabolism: 4, 0
- Pentose and glucuronate interconversions: 3, 2
- Fructose and mannose metabolism: 3, 3
- D-Glutamine and D-glutamate metabolism: 3, 3
- Glyoxylate and dicarboxylate metabolism: 3, 1
- Thiamine metabolism: 3, 0
- D-Arginine and D-ornithine metabolism: 3, 0
- Tryptophan metabolism: 3, 0
- Aminobenzoate degradation: 3, 0
- glycerol-3-phosphate to cytochrome bo oxidase electron transfer: 2, 1
- Taurine and hypotaurine metabolism: 2, 2
- Inositol phosphate metabolism: 2, 1
- Fatty Acid Degradation: 2, 1
- Carbon fixation in photosynthetic organisms: 2, 1
- Synthesis and degradation of ketone bodies: 2, 1
- Glutathione metabolism: 2, 2
- D-Alanine metabolism: 2, 1
- long-chain fatty acid activation: 2, 2
- Alternate Carbon Metabolism: 2, 1
- Ascorbate and aldarate metabolism: 2, 0
- Citrate cycle (TCA cycle): 2, 0
- Phenylalanine metabolism: 2, 0
- superpathway of chorismate metabolism: 2, 0
- Benzoate degradation: 2, 0
- Lipid A-core biosynthesis (E. coli K-12): 2, 0
- Fatty Acid Metabolism: 2, 0
- Tyrosine metabolism: 2, 0
- S-adenosyl-L-methionine cycle I: 1, 1
- Transport, Vacuolar: 1, 0
- glycerol degradation I: 1, 1
- Galactose metabolism: 1, 1
- superoxide radicals degradation: 1, 1
- Lysine degradation: 1, 0
- Methane metabolism: 1, 1
- rubber biosynthesis: 1, 1
- heterolactic fermentation: 1, 1
- Transport, extracellular: 1, 1
- Butanoate metabolism: 1, 2
- aerobic respiration I (cytochrome c): 1, 1
- Glycerolipid metabolism: 1, 1
- Channel-type facilitator: 1, 2
- Nucleotide Metabolism: 1, 1
- pentose phosphate pathway (oxidative branch) I: 1, 1
- Transport, periplasmatic: 1, 3
- Fatty acid activation: 1, 2
- superpathway of phospholipid biosynthesis I (bacteria): 1, 0
- Fatty acid synthesis: 1, 0
- Biosynthesis of vancomycin group antibiotics: 1, 0
- L-malate degradation I: 1, 0
- Nucleotides and nucleic acids: 1, 0
- Threonine and Lysine Metabolism: 1, 0
- L-proline biosynthesis II (from arginine): 1, 0
- Xylene degradation: 1, 0
- Cell Envelope Biosynthesis: 1, 0
- superpathway of (Kdo)2-lipid A biosynthesis: 1, 0
- UTP and CTP dephosphorylation II: 1, 0
- Sulfur metabolism: 1, 0
- hydrogen oxidation II (aerobic, NAD): 1, 0
- Citric Acid Cycle: 1, 0
- Transport, Outer Membrane: 1, 0
- Nucleotide Salvage Pathway: 1, 0
- superpathway of branched chain amino acid biosynthesis: 1, 0
- Alanine and Aspartate Metabolism: 1, 0
- Teichoic acid biosynthesis: 1, 0
- Central Metabolism: 1, 0
- Valine, leucine, and isoleucine metabolism: 1, 0
- L-lysine biosynthesis I: 1, 0

Biomass reaction GramNegativeBiomass auto biomass: 35.5403 H2O + 40.1102 ATP + 0.00309647 NAD + 0.00309647 NADP + 0.00309647 CoA + 0.00309647 FAD + 0.00309647 Pyridoxal phosphate + 0.00309647 S-Adenosyl-L-methionine + 0.219088 L-Glutamate + 0.00309647 Heme + 0.00309647 Mn2+ + 0.50987 Glycine + 0.00309647 Zn2+ + 0.427934 L-Alanine + 0.135407 GTP + 0.285438 L-Lysine + 0.200831 L-Aspartate + 0.00309647 GSH + 0.00309647 Sulfate + 0.246697 L-Arginine + 0.0841036 CTP + 0.219088 L-Glutamine + 0.179456 L-Serine + 0.00309647 TPP + 0.00309647 Cu2+ + 0.127801 L-Methionine + 0.0908319 UTP + 0.00309647 Ca2+ + 0.0472019 L-Tryptophan + 0.154519 L-Phenylalanine + 0.120677 L-Tyrosine + 0.0761465 L-Cysteine + 0.00309647 Tetrahydrofolate + 0.00309647 Cl- + 0.375389 L-Leucine + 0.0230429 dATP + 0.00309647 Putrescine + 0.0792636 L-Histidine + 0.184355 L-Proline + 0.200831 L-Asparagine + 0.00309647 Co2+ + 0.352233 L-Valine + 0.211073 L-Threonine + 0.00309647 Calomide + 0.00309647 10-Formyltetrahydrofolate + 0.00309647 K+ + 0.00309647 Riboflavin + 0.00900566 dGTP + 0.00309647 Mg + 0.00309647 Spermidine + 0.241799 L-Isoleucine + 0.00309647 5-Methyltetrahydrofolate + 0.00900566 dCTP + 0.0230429 TTP + 0.00309647 Siroheme + 0.0250106 Bactoprenyl diphosphate + 0.00309647 Fe2+ + 0.00309647 fe3 + 0.00309647 ACP + 0.00309647 2-Demethylmenaquinone 8 + 0.0250106 core oligosaccharide lipid A + 0.00309647 Menaquinone 8 + 0.010648 phosphatidylethanolamine dioctadecanoyl + 0.010648 Phosphatidylglycerol dioctadecanoyl + 0.00309647 Ubiquinone-8 + 0.0250106 Peptidoglycan polymer (n subunits) + 0.010648 Diisoheptadecanoylphosphatidylethanolamine + 0.010648 Dianteisoheptadecanoylphosphatidylethanolamine + 0.010648 Diisoheptadecanoylphosphatidylglycerol + 0.010648 Dianteisoheptadecanoylphosphatidylglycerol + 0.010648 Stearoylcardiolipin (B. subtilis) + 0.010648 Isoheptadecanoylcardiolipin (B. subtilis) + 0.010648 Anteisoheptadecanoylcardiolipin (B. subtilis) + Protein biosynthesis + DNA replication + RNA transcription => 40 ADP + 39.9969 Phosphate + 0.484615 PPi + 40 H+ + 0.00309647 Dimethylbenzimidazole + 0.00309647 Cobinamide + Biomass + 0.00309647 apo-ACP + 0.0250106 Peptidoglycan polymer (n-1 subunits)